# Cardiolipin Biosynthesis CL(i-14:0/19:0/22:0/i-24:0) (PW333894)

Organism: Mus musculus
Category: Metabolic
Propagated by homology from PW247445

## Description
Cardiolipin (CL) is an important component of the inner mitochondrial membrane where it constitutes about 20% of the total lipid composition. It is essential for the optimal function of numerous enzymes that are involved in mitochondrial energy metabolism (Wikipedia). Cardiolipin biosynthesis occurs mainly in the mitochondria, but there also exists an alternative synthesis route for CDP-diacylglycerol that takes place in the endoplasmic reticulum. This second route may supplement this pathway. All membrane-localized enzymes are coloured dark green in the image. First, dihydroxyacetone phosphate (or glycerone phosphate) from glycolysis is used by the cytosolic enzyme glycerol-3-phosphate dehydrogenase [NAD(+)] to synthesize sn-glycerol 3-phosphate. Second, the mitochondrial outer membrane enzyme glycerol-3-phosphate acyltransferase esterifies an acyl-group to the sn-1 position of sn-glycerol 3-phosphate to form 1-acyl-sn-glycerol 3-phosphate (lysophosphatidic acid or LPA). Third, the enzyme 1-acyl-sn-glycerol-3-phosphate acyltransferase converts LPA into phosphatidic acid (PA or 1,2-diacyl-sn-glycerol 3-phosphate) by esterifying an acyl-group to the sn-2 position of the glycerol backbone. PA is then transferred to the inner mitochondrial membrane to continue cardiolipin synthesis. Fourth, magnesium-dependent phosphatidate cytidylyltransferase catalyzes the conversion of PA into CDP-diacylglycerol. Fifth, CDP-diacylglycerol--glycerol-3-phosphate 3-phosphatidyltransferase synthesizes phosphatidylglycerophosphate (PGP). Sixth, phosphatidylglycerophosphatase and protein-tyrosine phosphatase dephosphorylates PGP to form phosphatidylglycerol (PG). Last, cardiolipin synthase catalyzes the synthesis of cardiolipin by transferring a phosphatidyl group from a second CDP-diacylglycerol to PG. It requires a divalent metal cation cofactor.

## Reactions among these elements
1. Dihydroxyacetone phosphate + NADH => Glycerol 3-phosphate + NAD; catalyst: Glycerol-3-phosphate dehydrogenase [NAD(+)], cytoplasmic (Gpd1)
2. Isotetradecanoyl-CoA + Glycerol 3-phosphate => Coenzyme A + LysoPA(i-14:0/0:0); catalyst: Glycerol-3-phosphate acyltransferase

## Proteins
Glycerol-3-phosphate dehydrogenase [NAD(+)], cytoplasmic (Gpd1, P13707); Glycerol-3-phosphate dehydrogenase [NAD(+)], cytoplasmic (Gpd1, Q5DTS5); 1-Acyl-sn-glycerol-3-phosphate acyltransferase epsilon (Agpat5, Q9D1E8); 1-acyl-sn-glycerol-3-phosphate acyltransferase epsilon (Agpat5, Q8CGN6); Phosphatidate cytidylyltransferase 2 (Cds2, Q99L43); Phosphatidate cytidylyltransferase 2 (Cds2, Q6NSU1); CDP-diacylglycerol--glycerol-3-phosphate 3-phosphatidyltransferase, mitochondrial (Pgs1, Q8BHF7); CDP-diacylglycerol--glycerol-3-phosphate 3-phosphatidyltransferase, mitochondrial (Pgs1, Q8R4R7); Phosphatidylglycerophosphatase and protein-tyrosine phosphatase 1 (Ptpmt1, Q66GT5); Phosphatidylglycerophosphatase and protein-tyrosine phosphatase 1 (Ptpmt1, Q9D622); Glycerol-3-phosphate acyltransferase; Cardiolipin synthase

## Genes in the diagram
Gpam, Crls1

## Metabolites
Coenzyme A; Cytidine monophosphate; Cytidine triphosphate; Dihydroxyacetone phosphate; Glycerol 3-phosphate; Hydrogen Ion; Isotetradecanoyl-CoA; LysoPA(i-14:0/0:0); NAD; NADH; Nonadecanoyl-CoA; PG(16:0/16:0); Phosphate; Pyrophosphate; Water